AGORA2 Helicobacter pylori Hp A 26: Cell wall biosynthesis
Organism: Helicobacter pylori Hp A 26
35 reactions and 26 genes.
Reactions are grouped by the subsystem they have in other AGORA2 strains.

1. R07384 (CDPEAS)
   CMP + 2 H+ + Plasmenylethanolamine <-> 1-Alkenyl-2-acylglycerol + CDP-ethanolamine(1-)  (cytoplasm)
   Genes: DV71_RS04890 or WP_000967166.1

2. Ethanolamine ammonia-lyase (ETHAAL), EC 4.3.1.7
   Ethanolamine -> Acetaldehyde + Ammonium  (cytoplasm)
   Genes: DV71_RS06850 or WP_000893918.1

3. glucosamine-1-phosphate N-acetyltransferase (G1PACT), EC 2.3.1.157
   Acetyl-CoA + D-Glucosamine 1-phosphate -> N-Acetyl-D-glucosamine 1-phosphate + CoA + H+  (cytoplasm)
   Genes: 992056.3.678_5_4.peg

4. glutamine synthetase (uaaAgld) (GLNSP1), EC 6.3.1.2
   ATP + Ammonium + Undecaprenyl-diphospho-N-acetylmuramoyl-(N-acetylglucosamine)-L-alanyl-D-glutamyl-L-lysyl-D-alanyl-D-alanine -> ADP + H+ + phosphate + Undecaprenyl-diphospho-N-acetylmuramoyl-(N-acetylglucosamine)-L-alanyl-D-glutaminyl-L-lysyl-D-alanyl-D-alanine  (cytoplasm)
   Genes: DV71_RS04970

5. Hexadecanoyl(palmitoyl)-glycerol-3-phosphate O-acyltransferase (HDG3PACT)
   Glycerol 3-phosphate + fa6coa,Iso-C16:0 CoA Isohexadecanoyl-CoA <-> 1-hexadecanoyl-sn-glycerol 3-phosphate + CoA  (cytoplasm)
   Genes: WP_001875945.1 or (DV71_RS09135 and DV71_RS03590)

6. phosphoglucosamine mutase (PGAMT), EC 5.4.2.10
   D-Glucosamine 1-phosphate <-> D-Glucosamine 6-phosphate  (cytoplasm)
   Genes: 992056.3.104_3.peg or 992056.3.1625_3.peg

7. Stearoyl-glycerol-3-phosphate O-acyltransferase (SGAT)
   Glycerol 3-phosphate + Stearoyl-CoA (n-C18:0CoA) -> 1-octadecanoyl-sn-glycerol 3-phosphate + CoA  (cytoplasm)
   Genes: WP_001875945.1 or (DV71_RS09135 and DV71_RS03590)

8. Tetradecanoyl-CoA(myristoyl)-glycerol-3-phosphate O-acyltransferase (TDG3PACT)
   Glycerol 3-phosphate + Tetradecanoyl-CoA (n-C14:0CoA) <-> 1-tetradecanoyl-sn-glycerol 3-phosphate + CoA  (cytoplasm)
   Genes: WP_001875945.1 or (DV71_RS09135 and DV71_RS03590)

9. DTDP-4-Dehydrorhamnose 3, 5-Epimerase (TDPDRE), EC 5.1.3.13
   dTDP-4-dehydro-6-deoxy-alpha-D-glucose(2-) -> dTDP-4-dehydro-6-deoxy-L-mannose(2-)  (cytoplasm)

10. myristoyl-lipoteichoic acid synthesis (n=24), linked, N-acetylglucosamine substituted (TECA5S140), EC 2.7.8.-
   Myristoyllipoteichoic acid (n=24), linked, unsubstituted + 24 UDP-N-acetyl-alpha-D-glucosamine(2-) <-> 24 H+ + Myristoyllipoteichoic acid (n=24), linked, N-acetyl-D-glucosamine + 24 UDP  (cytoplasm)
   Genes: DV71_RS09580

11. palmitoyl-lipoteichoic acid synthesis (n=24), linked, N-acetylglucosamine substituted (TECA5S160), EC 2.7.8.-
   Palmitoyllipoteichoic acid (n=24), linked, unsubstituted + 24 UDP-N-acetyl-alpha-D-glucosamine(2-) <-> 24 H+ + Palmitoyllipoteichoic acid (n=24), linked, N-acetyl-D-glucosamine + 24 UDP  (cytoplasm)
   Genes: DV71_RS09580

12. stearoyl-lipoteichoic acid synthesis (n=24), linked, N-acetylglucosamine substituted (TECA5S180), EC 2.7.8.-
   Stearoyllipoteichoic acid (n=24), linked, unsubstituted + 24 UDP-N-acetyl-alpha-D-glucosamine(2-) <-> 24 H+ + Stearoyllipoteichoic acid (n=24), linked, N-acetyl-D-glucosamine + 24 UDP  (cytoplasm)
   Genes: DV71_RS09580

13. anteisopentadecanoyl-lipoteichoic acid synthesis (n=24), linked, N-acetylglucosamine substituted (TECA5SAI15), EC 2.7.8.-
   Anteisopentadecanoyllipoteichoic acid (n=24), linked, unsubstituted + 24 UDP-N-acetyl-alpha-D-glucosamine(2-) <-> Anteisopentadecanoyllipoteichoic acid (n=24), linked, N-acetyl-D-glucosamine + 24 H+ + 24 UDP  (cytoplasm)
   Genes: DV71_RS09580

14. anteisoheptadecanoyl-lipoteichoic acid synthesis (n=24), linked, N-acetylglucosamine substituted (TECA5SAI17), EC 2.7.8.-
   Anteisoheptadecanoyllipoteichoic acid (n=24), linked, unsubstituted + 24 UDP-N-acetyl-alpha-D-glucosamine(2-) <-> Anteisoheptadecanoyllipoteichoic acid (n=24), linked, N-acetyl-D-glucosamine + 24 H+ + 24 UDP  (cytoplasm)
   Genes: DV71_RS09580

15. isotetradecanoyl-lipoteichoic acid synthesis (n=24), linked, N-acetylglucosamine substituted (TECA5SI14), EC 2.7.8.-
   Isotetradecanoyllipoteichoic acid (n=24), linked, unsubstituted + 24 UDP-N-acetyl-alpha-D-glucosamine(2-) <-> 24 H+ + Isotetradecanoyllipoteichoic acid (n=24), linked, N-acetyl-D-glucosamine + 24 UDP  (cytoplasm)
   Genes: DV71_RS09580

16. isopentadecanoyl-lipoteichoic acid synthesis (n=24), linked, N-acetylglucosamine substituted (TECA5SI15), EC 2.7.8.-
   Isopentadecanoyllipoteichoic acid (n=24), linked, unsubstituted + 24 UDP-N-acetyl-alpha-D-glucosamine(2-) <-> 24 H+ + Isopentadecanoyllipoteichoic acid (n=24), linked, N-acetyl-D-glucosamine + 24 UDP  (cytoplasm)
   Genes: DV71_RS09580

17. isohexadecanoyl-lipoteichoic acid synthesis (n=24), linked, N-acetylglucosamine substituted (TECA5SI16), EC 2.7.8.-
   Isohexadecanoyllipoteichoic acid (n=24), linked, unsubstituted + 24 UDP-N-acetyl-alpha-D-glucosamine(2-) <-> 24 H+ + Isohexadecanoyllipoteichoic acid (n=24), linked, N-acetyl-D-glucosamine + 24 UDP  (cytoplasm)
   Genes: DV71_RS09580

18. isoheptadecanoyl-lipoteichoic acid synthesis (n=24), linked, N-acetylglucosamine substituted (TECA5SI17), EC 2.7.8.-
   Isoheptadecanoyllipoteichoic acid (n=24), linked, unsubstituted + 24 UDP-N-acetyl-alpha-D-glucosamine(2-) <-> 24 H+ + Isoheptadecanoyllipoteichoic acid (n=24), linked, N-acetyl-D-glucosamine + 24 UDP  (cytoplasm)
   Genes: DV71_RS09580

19. UDP-N-acetylenolpyruvoylglucosamine reductase (UAPGR), EC 1.1.1.158
   H+ + NADPH + UDP-N-acetyl-3-O-(1-carboxyvinyl)-D-glucosamine -> NADP+ + UDP-N-acetylmuramate  (cytoplasm)
   Genes: WP_000894914.1 or DV71_RS08665

20. UDP-N-acetylmuramoyl-L-alanine synthetase (UAMAS), EC 6.3.2.8
   L-alanine + ATP + UDP-N-acetylmuramate -> ADP + H+ + phosphate + UDP-N-acetylmuramoyl-L-alanine  (cytoplasm)
   Genes: DV71_RS05375 or WP_000897504.1

21. UDP-N-acetylmuramoyl-L-alanyl-D-glutamate synthetase (UAMAGS), EC 6.3.2.9
   ATP + D-Glutamate + UDP-N-acetylmuramoyl-L-alanine -> ADP + H+ + phosphate + UDP-N-acetylmuramoyl-L-alanyl-D-glutamate  (cytoplasm)
   Genes: DV71_RS04895 or WP_000703446.1

22. UDP-N-acetylmuramoyl-L-alanyl-D-glutamate:L-lysine ligase (AMAGLL)
   ATP + L-lysine + UDP-N-acetylmuramoyl-L-alanyl-D-glutamate <-> ADP + H+ + phosphate + UDP-N-acetylmuramoyl-L-alanyl-alpha-D-glutamyl-L-lysine  (cytoplasm)
   Genes: WP_000816604.1 or DV71_RS06025

23. UDP-N-acetylmuramoyl-L-alanyl-D-glutamyl-meso-2,6-diaminopimelate synthetase (UAAGDS), EC 6.3.2.13
   meso-2,6-Diaminoheptanedioate + ATP + UDP-N-acetylmuramoyl-L-alanyl-D-glutamate -> ADP + H+ + phosphate + UDP-N-acetylmuramoyl-L-alanyl-D-gamma-glutamyl-meso-2,6-diaminopimelate  (cytoplasm)
   Genes: DV71_RS09060

24. UDP-N-acetylmuramoyl-L-alanyl-D-glutamyl-meso-2,6-diaminopimeloyl-D-alanyl-D-alanine synthetase (UGMDDS), EC 6.3.2.15
   D-Alanyl-D-alanine + ATP + UDP-N-acetylmuramoyl-L-alanyl-D-gamma-glutamyl-meso-2,6-diaminopimelate -> ADP + H+ + phosphate + UDP-N-acetylmuramoyl-L-alanyl-D-glutamyl-meso-2,6-diaminopimeloyl-D-alanyl-D-alanine  (cytoplasm)

25. phospho-N-acetylmuramoyl-pentapeptide-transferase (meso-2,6-diaminopimelate) (PAPPT3), EC 2.7.8.13
   Undecaprenyl phosphate + UDP-N-acetylmuramoyl-L-alanyl-D-glutamyl-meso-2,6-diaminopimeloyl-D-alanyl-D-alanine -> Undecaprenyl-diphospho-N-acetylmuramoyl-L-alanyl-D-glutamyl-meso-2,6-diaminopimeloyl-D-alanyl-D-alanine + UMP  (cytoplasm)
   Genes: WP_000967166.1 or DV71_RS04890

26. UDP-N-acetylglucosamine-N-acetylmuramyl-(pentapeptide)pyrophosphoryl-undecaprenol N-acetylglucosamine transferase (UAGPT3), EC 2.4.1.227
   UDP-N-acetyl-alpha-D-glucosamine(2-) + Undecaprenyl-diphospho-N-acetylmuramoyl-L-alanyl-D-glutamyl-meso-2,6-diaminopimeloyl-D-alanyl-D-alanine -> H+ + Undecaprenyl-diphospho-N-acetylmuramoyl-(N-acetylglucosamine)-L-ala-D-glu-meso-2,6-diaminopimeloyl-D-ala-D-ala + UDP  (cytoplasm)
   Genes: WP_000666613.1 or DV71_RS08080

27. glutamine synthetase (uaagmda) (GLNSP3), EC 6.3.1.2
   ATP + Ammonium + Undecaprenyl-diphospho-N-acetylmuramoyl-(N-acetylglucosamine)-L-ala-D-glu-meso-2,6-diaminopimeloyl-D-ala-D-ala -> ADP + H+ + phosphate + Undecaprenyl-diphospho-N-acetylmuramoyl-(N-acetylglucosamine)-L-alanyl-D-glutaminyl-meso-2,6-diaminopimeloyl-D-alanyl-D-alanine  (cytoplasm)
   Genes: DV71_RS04970

28. Peptidoglycan subunit synthesis (PEPGLY)
   Peptidoglycan polymer (n-1 subunits) + H+ + Undecaprenyl-diphospho-N-acetylmuramoyl-(N-acetylglucosamine)-L-ala-D-glu-meso-2,6-diaminopimeloyl-D-ala-D-ala -> Peptidoglycan polymer (n subunits) + CO2 + Undecaprenyl diphosphate  (cytoplasm)
   Genes: DV71_RS05250

29. undecaprenyl-diphosphatase (UDCPDP), EC 3.6.1.27
   H2O + Undecaprenyl diphosphate -> H+ + phosphate + Undecaprenyl phosphate  (cytoplasm)

30. UDP-N-acetylglucosamine:undecaprenylphosphate N-acetylglucosamine -1-phosphate transferase (ACGAMT), EC 2.7.8.33
   UDP-N-acetyl-alpha-D-glucosamine(2-) + Undecaprenyl phosphate -> UMP + Undecaprenyl diphospho N-acetyl-glucosamine  (cytoplasm)
   Genes: DV71_RS09580

31. phospho-N-acetylmuramoyl-pentapeptide-transferase (gamma-glutamate) (PAPPT2), EC 2.7.8.13
   UDP-N-acetylmuramoyl-L-alanyl-gamma-D-glutamyl-L-lysyl-D-alanyl-D-alanine + Undecaprenyl phosphate -> Undecaprenyl-diphospho-N-acetylmuramoyl-L-alanyl-gamma-D-glutamyl-L-lysyl-D-alanyl-D-alanine + UMP  (cytoplasm)
   Genes: DV71_RS04890 or WP_000967166.1

32. UDP-N-acetylglucosamine-N-acetylmuramyl-(pentapeptide)pyrophosphoryl-undecaprenol N-acetylglucosamine transferase (UAGPT2), EC 2.4.1.227
   Undecaprenyl-diphospho-N-acetylmuramoyl-L-alanyl-gamma-D-glutamyl-L-lysyl-D-alanyl-D-alanine + UDP-N-acetyl-alpha-D-glucosamine(2-) -> H+ + Undecaprenyl-diphospho-N-acetylmuramoyl-(N-acetylglucosamine)-L-alanyl-gamma-D-glutamyl-L-lysyl-D-alanyl-D-alanine + UDP  (cytoplasm)
   Genes: WP_000666613.1 or DV71_RS08080

33. glutamine synthetase (uaaGgla) (GLNSP2), EC 6.3.1.2
   ATP + Ammonium + Undecaprenyl-diphospho-N-acetylmuramoyl-(N-acetylglucosamine)-L-alanyl-gamma-D-glutamyl-L-lysyl-D-alanyl-D-alanine -> ADP + H+ + phosphate + Undecaprenyl-diphospho-N-acetylmuramoyl-(N-acetylglucosamine)-L-alanyl-D-isoglutaminyl-L-lysyl-D-alanyl-D-alanine  (cytoplasm)
   Genes: DV71_RS04970

34. Undecaprenyl diphosphate synthase (UDCPDPS), EC 2.5.1.31
   Farnesyl diphosphate + 8 Isopentenyl diphosphate -> 8 Diphosphate + Undecaprenyl diphosphate  (cytoplasm)
   Genes: DV71_RS08435

35. URFGTT, EC 2.1.1.-
   2-Octaprenyl-6-methoxy-1,4-benzoquinone + S-Adenosyl-L-methionine -> 2-Octaprenyl-3-methyl-6-methoxy-1,4-benzoquinone + S-Adenosyl-L-homocysteine + H+  (cytoplasm)
   Genes: 992056.3.1409_13.peg

Genes: DV71_RS09580, WP_000816604.1, DV71_RS06025, DV71_RS04890, WP_000967166.1, DV71_RS06850, WP_000893918.1, 992056.3.678_5_4.peg, DV71_RS04970, WP_001875945.1, DV71_RS09135, DV71_RS03590, DV71_RS05250, 992056.3.104_3.peg, 992056.3.1625_3.peg, DV71_RS09060, WP_000666613.1, DV71_RS08080, DV71_RS04895, WP_000703446.1, DV71_RS05375, WP_000897504.1, WP_000894914.1, DV71_RS08665, DV71_RS08435, 992056.3.1409_13.peg